Pathway: Biosynthesis of secondary metabolites - Dialister hominis (part 2 of 2)
KEGG pathway dho01110
Organism: Dialister hominis (Prokaryotes > Bacteria > other Bacillota > Dialister)
Projected from a reference pathway through KEGG orthologs, so not all of it need apply to this organism.

## Further reactions
  L-Aspartate <=> beta-Alanine. L-Aspartate <=> beta-Alanine + CO2 (R00489, EC 4.1.1.11). Catalysed by aspartate 1-decarboxylase: panD (Dia5BBH33_04420).
  (R)-Pantoate + beta-Alanine <=> Pantothenate. ATP + (R)-Pantoate + beta-Alanine <=> AMP + Diphosphate + Pantothenate (R02473, EC 6.3.2.1). Catalysed by pantoate--beta-alanine ligase: panC_1 (Dia5BBH33_04430), panC_2 (Dia5BBH33_17470).
  dTDP-glucose <=> dTDP-4-oxo-6-deoxy-D-glucose. dTDP-glucose <=> dTDP-4-oxo-6-deoxy-D-glucose + H2O (R06513, EC 4.2.1.46). Catalysed by dTDP-glucose 4,6-dehydratase: Dia5BBH33_01700.
  L-Arogenate <=> L-Phenylalanine. L-Arogenate <=> L-Phenylalanine + H2O + CO2 (R00691, EC 4.2.1.51, 4.2.1.91). Catalysed by cyclohexadienyl dehydratase: Dia5BBH33_14200; chorismate mutase / prephenate dehydratase: Dia5BBH33_18040.
  trans,trans-Farnesyl diphosphate <=> di-trans,poly-cis-Undecaprenyl diphosphate. trans,trans-Farnesyl diphosphate + 8 Isopentenyl diphosphate <=> di-trans,poly-cis-Undecaprenyl diphosphate + 8 Diphosphate (R06447, EC 2.5.1.31). Catalysed by undecaprenyl diphosphate synthase: uppS (Dia5BBH33_10610).
  Acyl-carrier protein + Malonyl-CoA <=> Malonyl-[acyl-carrier protein]. Malonyl-CoA + Acyl-carrier protein <=> CoA + Malonyl-[acyl-carrier protein] (R01626, EC 2.3.1.39). Catalysed by [acyl-carrier-protein] S-malonyltransferase: fabD (Dia5BBH33_06980).
  Acetaldehyde <=> Acetate. Acetaldehyde + NAD+ + H2O <=> Acetate + NADH + H+ (R00710, EC 1.2.1.3). Catalysed by aldehyde dehydrogenase (NAD+): Dia5BBH33_02840, Dia5BBH33_15200.
  Malonyl-CoA <=> Dodecanoyl-[acyl-carrier protein]. Malonyl-CoA + Acetyl-CoA <=> Dodecanoyl-[acyl-carrier protein] (R11671). Catalysed by 3-oxoacyl-[acyl-carrier protein] reductase: Dia5BBH33_06990; [acyl-carrier-protein] S-malonyltransferase: fabD.
  Pyruvate <=> Phosphoenolpyruvate. ATP + Pyruvate + H2O <=> AMP + Phosphoenolpyruvate + Orthophosphate (R00199, EC 2.7.9.2). Catalysed by pyruvate, water dikinase: pps (Dia5BBH33_00070).
  Pyruvate <=> Acetyl-CoA. 2 Reduced ferredoxin + Acetyl-CoA + CO2 + 2 H+ <=> 2 Oxidized ferredoxin + Pyruvate + CoA (R01196, EC 1.2.7.1, 1.2.7.11). Catalysed by 2-oxoglutarate/2-oxoacid ferredoxin oxidoreductase subunit alpha: porA (Dia5BBH33_15190); 2-oxoglutarate/2-oxoacid ferredoxin oxidoreductase subunit beta: porB (Dia5BBH33_15180); pyruvate-ferredoxin/flavodoxin oxidoreductase: nifJ2 (Dia5BBH33_11880).
  L-Tyrosine <=> 3-(4-Hydroxyphenyl)pyruvate. L-Tyrosine + 2-Oxoglutarate <=> 3-(4-Hydroxyphenyl)pyruvate + L-Glutamate (R00734, EC 2.6.1.9). Catalysed by histidinol-phosphate aminotransferase: hisC.
  Dimethylallyl diphosphate <=> tRNA containing 6-isopentenyladenosine. Dimethylallyl diphosphate + tRNA adenine <=> Diphosphate + tRNA containing 6-isopentenyladenosine (R01122, EC 2.5.1.75). Catalysed by tRNA dimethylallyltransferase: miaA (Dia5BBH33_11630).
  2-Oxoglutarate <=> Succinyl-CoA. 2 Reduced ferredoxin + Succinyl-CoA + CO2 + 2 H+ <=> 2 Oxidized ferredoxin + 2-Oxoglutarate + CoA (R01197, EC 1.2.7.11, 1.2.7.3). Catalysed by 2-oxoglutarate/2-oxoacid ferredoxin oxidoreductase subunit alpha: porA; 2-oxoglutarate/2-oxoacid ferredoxin oxidoreductase subunit beta: porB.
  L-Glutamate <=> L-Glutamyl 5-phosphate. ATP + L-Glutamate <=> ADP + L-Glutamyl 5-phosphate (R00239, EC 2.7.2.11). Catalysed by glutamate 5-kinase: proB (Dia5BBH33_08430).
  N-Acetyl-L-glutamate <=> N-Acetyl-L-glutamate 5-phosphate. ATP + N-Acetyl-L-glutamate <=> ADP + N-Acetyl-L-glutamate 5-phosphate (R02649, EC 2.7.2.8). Catalysed by acetylglutamate kinase: argB (Dia5BBH33_02340).
  Protoporphyrin <=> Magnesium protoporphyrin. ATP + Protoporphyrin + Magnesium cation + H2O <=> ADP + Orthophosphate + Magnesium protoporphyrin + 2 H+ (R03877, EC 6.6.1.1). Catalysed by magnesium chelatase subunit D: Dia5BBH33_07450; magnesium chelatase subunit I: Dia5BBH33_07440.
  3-Phospho-D-glycerate <=> 3-Phospho-D-glyceroyl phosphate. ATP + 3-Phospho-D-glycerate <=> ADP + 3-Phospho-D-glyceroyl phosphate (R01512, EC 2.7.2.3). Catalysed by phosphoglycerate kinase: Dia5BBH33_11020.
  3-Phospho-D-glycerate <=> 3-Phosphonooxypyruvate. 3-Phospho-D-glycerate + NAD+ <=> 3-Phosphonooxypyruvate + NADH + H+ (R01513, EC 1.1.1.95). Catalysed by D-3-phosphoglycerate dehydrogenase / 2-oxoglutarate reductase: serA_2 (Dia5BBH33_12790).
  L-Serine <=> Pyruvate. L-Serine <=> Pyruvate + Ammonia (R00220, EC 4.3.1.17). Catalysed by L-serine dehydratase: Dia5BBH33_05950, Dia5BBH33_05960.
  L-Serine <=> O-Phospho-L-serine. O-Phospho-L-serine + H2O <=> L-Serine + Orthophosphate (R00582, EC 3.1.3.3). Catalysed by phosphoserine phosphatase: Dia5BBH33_12800.
  O-Phospho-L-serine <=> 3-Phosphonooxypyruvate. O-Phospho-L-serine + 2-Oxoglutarate <=> 3-Phosphonooxypyruvate + L-Glutamate (R04173, EC 2.6.1.52). Catalysed by phosphoserine aminotransferase: serC (Dia5BBH33_12780).
  L-Cystathionine <=> L-Homocysteine. L-Cystathionine + H2O <=> L-Homocysteine + Ammonia + Pyruvate (R01286, EC 4.4.1.13). Catalysed by cysteine-S-conjugate beta-lyase: Dia5BBH33_14510.
  L-Homocysteine <=> L-Methionine. 5-Methyltetrahydrofolate + L-Homocysteine <=> Tetrahydrofolate + L-Methionine (R00946, EC 2.1.1.13). Catalysed by 5-methyltetrahydrofolate--homocysteine methyltransferase: metH (Dia5BBH33_11500).
  2-(2'-Methylthio)ethylmalic acid <=> 3-(2'-Methylthio)ethylmalic acid (R08620, EC 4.2.1.170). Catalysed by 3-isopropylmalate/(R)-2-methylmalate dehydratase large subunit: leuC, Dia5BBH33_14460.
  L-Homocysteine <=> L-Methionine. S-Methyl-L-methionine + L-Homocysteine <=> 2 L-Methionine (R11063, EC 2.1.1.10). Catalysed by homocysteine S-methyltransferase: ybgG (Dia5BBH33_00020).
  2-Phospho-D-glycerate <=> Phosphoenolpyruvate. 2-Phospho-D-glycerate <=> Phosphoenolpyruvate + H2O (R00658, EC 4.2.1.11). Catalysed by enolase 1/2/3: eno (Dia5BBH33_11000).
  2-Phospho-D-glycerate <=> 3-Phospho-D-glycerate (R01518, EC 5.4.2.11). Catalysed by 2,3-bisphosphoglycerate-dependent phosphoglycerate mutase: gpmA (Dia5BBH33_11210).
  Ammonia <=> L-Glutamine. L-Glutamine + H2O <=> L-Glutamate + Ammonia (R00256, EC 6.3.5.5). Catalysed by carbamoyl-phosphate synthase large subunit: Dia5BBH33_11800; carbamoyl-phosphate synthase small subunit: carA.
  L-Proline <=> (S)-1-Pyrroline-5-carboxylate. L-Proline + NAD+ <=> (S)-1-Pyrroline-5-carboxylate + NADH + H+ (R01248, EC 1.5.1.2). Catalysed by pyrroline-5-carboxylate reductase: proC1 (Dia5BBH33_14140).
  L-Proline <=> (S)-1-Pyrroline-5-carboxylate. L-Proline + NADP+ <=> (S)-1-Pyrroline-5-carboxylate + NADPH + H+ (R01251, EC 1.5.1.2). Catalysed by pyrroline-5-carboxylate reductase: proC1.
  Links D-Glyceraldehyde and D-Glycerate. D-Glyceraldehyde + NAD+ + H2O <=> D-Glycerate + NADH + H+ (R01752, EC 1.2.1.3). Catalysed by aldehyde dehydrogenase (NAD+): Dia5BBH33_02840, Dia5BBH33_15200.
  CDP-diacylglycerol <=> Phosphatidylserine. CDP-diacylglycerol + L-Serine <=> CMP + Phosphatidylserine (R01800, EC 2.7.8.8). Catalysed by CDP-diacylglycerol---serine O-phosphatidyltransferase: pssA (Dia5BBH33_13770).
  Phosphatidylserine <=> Phosphatidylethanolamine. Phosphatidylserine <=> Phosphatidylethanolamine + CO2 (R02055, EC 4.1.1.65). Catalysed by phosphatidylserine decarboxylase: psd (Dia5BBH33_13780).
  Phosphatidate <=> CDP-diacylglycerol. CTP + Phosphatidate <=> Diphosphate + CDP-diacylglycerol (R01799, EC 2.7.7.41). Catalysed by phosphatidate cytidylyltransferase: cdsA (Dia5BBH33_10600).
  Phosphatidate <=> 1-Acyl-sn-glycerol 3-phosphate. Phosphatidate + CoA <=> 1-Acyl-sn-glycerol 3-phosphate + Acyl-CoA (R02241, EC 2.3.1.51). Catalysed by 1-acyl-sn-glycerol-3-phosphate acyltransferase: Dia5BBH33_05780.
  1,2-Diacyl-sn-glycerol <=> Phosphatidate. ATP + 1,2-Diacyl-sn-glycerol <=> ADP + Phosphatidate (R02240, EC 2.7.1.107). Catalysed by diacylglycerol kinase (ATP): Dia5BBH33_11940.
  ADP <=> ATP. ATP + NDP <=> ADP + Nucleoside triphosphate (R00331, EC 2.7.4.6). Catalysed by nucleoside-diphosphate kinase: ndk (Dia5BBH33_09630).
  L-Glutamate 5-semialdehyde <=> L-Glutamyl 5-phosphate. L-Glutamate 5-semialdehyde + Orthophosphate + NADP+ <=> L-Glutamyl 5-phosphate + NADPH + H+ (R03313, EC 1.2.1.41). Catalysed by glutamate-5-semialdehyde dehydrogenase: proA (Dia5BBH33_20880).
  N-Acetyl-L-glutamate 5-semialdehyde <=> N-Acetyl-L-glutamate 5-phosphate. N-Acetyl-L-glutamate 5-semialdehyde + Orthophosphate + NADP+ <=> N-Acetyl-L-glutamate 5-phosphate + NADPH + H+ (R03443, EC 1.2.1.38). Catalysed by N-acetyl-gamma-glutamyl-phosphate reductase: argC (Dia5BBH33_02350).
  L-Ornithine <=> Putrescine. L-Ornithine <=> Putrescine + CO2 (R00670, EC 4.1.1.17). Catalysed by ornithine decarboxylase: Dia5BBH33_05720, speF2_1 (Dia5BBH33_12990), speF (Dia5BBH33_13010), speF2_2 (Dia5BBH33_13020).
  S-Adenosylmethioninamine + Putrescine <=> Spermidine. S-Adenosylmethioninamine + Putrescine <=> 5'-Methylthioadenosine + Spermidine (R01920, EC 2.5.1.16). Catalysed by spermidine synthase: speE (Dia5BBH33_14110).
  sn-Glycerol 3-phosphate <=> Glycerone phosphate. sn-Glycerol 3-phosphate + NAD+ <=> Glycerone phosphate + NADH + H+ (R00842, EC 1.1.1.94). Catalysed by glycerol-3-phosphate dehydrogenase (NAD(P)+): gpsA (Dia5BBH33_05820).
  sn-Glycerol 3-phosphate <=> Glycerone phosphate. sn-Glycerol 3-phosphate + NADP+ <=> Glycerone phosphate + NADPH + H+ (R00844, EC 1.1.1.94). Catalysed by glycerol-3-phosphate dehydrogenase (NAD(P)+): gpsA.
  sn-Glycerol 3-phosphate <=> 1-Acyl-sn-glycerol 3-phosphate. Acyl phosphate + sn-Glycerol 3-phosphate <=> 1-Acyl-sn-glycerol 3-phosphate + Orthophosphate (R12241, EC 2.3.1.275). Catalysed by acyl phosphate:glycerol-3-phosphate acyltransferase: plsY2 (Dia5BBH33_05810).
  D-Ribulose 5-phosphate <=> D-Xylulose 5-phosphate (R01529, EC 5.1.3.1). Catalysed by ribulose-phosphate 3-epimerase: Dia5BBH33_09120.
  D-Fructose 6-phosphate <=> D-Fructose 1,6-bisphosphate. ATP + D-Fructose 6-phosphate <=> ADP + D-Fructose 1,6-bisphosphate (R00756, EC 2.7.1.11). Catalysed by 6-phosphofructokinase 1: pfkA (Dia5BBH33_17130).
  D-Fructose 1,6-bisphosphate <=> Glycerone phosphate + D-Glyceraldehyde 3-phosphate (R01068, EC 4.1.2.13). Catalysed by fructose-bisphosphate aldolase, class II: fba (Dia5BBH33_07570).
  D-Glyceraldehyde 3-phosphate <=> Glycerone phosphate (R01015, EC 5.3.1.1). Catalysed by triosephosphate isomerase (TIM): tpiA (Dia5BBH33_11010).
  D-Glyceraldehyde 3-phosphate <=> 3-Phospho-D-glyceroyl phosphate. D-Glyceraldehyde 3-phosphate + Orthophosphate + NAD+ <=> 3-Phospho-D-glyceroyl phosphate + NADH + H+ (R01061, EC 1.2.1.12). Catalysed by glyceraldehyde 3-phosphate dehydrogenase (phosphorylating): gap (Dia5BBH33_11030).
  D-Glyceraldehyde 3-phosphate + D-Fructose 6-phosphate <=> D-Erythrose 4-phosphate + D-Xylulose 5-phosphate. D-Fructose 6-phosphate + D-Glyceraldehyde 3-phosphate <=> D-Erythrose 4-phosphate + D-Xylulose 5-phosphate (R01067, EC 2.2.1.1). Catalysed by transketolase: tkt_1 (Dia5BBH33_08350), Dia5BBH33_08360, tkt_2 (Dia5BBH33_17410).
  D-Glyceraldehyde 3-phosphate + Sedoheptulose 7-phosphate <=> D-Xylulose 5-phosphate + D-Ribose 5-phosphate. Sedoheptulose 7-phosphate + D-Glyceraldehyde 3-phosphate <=> D-Ribose 5-phosphate + D-Xylulose 5-phosphate (R01641, EC 2.2.1.1). Catalysed by transketolase: tkt_1, Dia5BBH33_08360, tkt_2.
  D-Ribose 5-phosphate <=> 5-Phospho-alpha-D-ribose 1-diphosphate. ATP + D-Ribose 5-phosphate <=> AMP + 5-Phospho-alpha-D-ribose 1-diphosphate (R01049, EC 2.7.6.1). Catalysed by ribose-phosphate pyrophosphokinase: Dia5BBH33_11740.
  D-Ribose 5-phosphate <=> D-Ribulose 5-phosphate (R01056, EC 5.3.1.6). Catalysed by ribose 5-phosphate isomerase B: rpiB (Dia5BBH33_07870).
  D-Glyceraldehyde 3-phosphate + Sedoheptulose 7-phosphate <=> D-Erythrose 4-phosphate + D-Fructose 6-phosphate. Sedoheptulose 7-phosphate + D-Glyceraldehyde 3-phosphate <=> D-Erythrose 4-phosphate + D-Fructose 6-phosphate (R08575, EC 2.2.1.2). Catalysed by transaldolase: tal1 (Dia5BBH33_13980).
  D-Fructose 6-phosphate <=> D-Fructose 1,6-bisphosphate. D-Fructose 1,6-bisphosphate + H2O <=> D-Fructose 6-phosphate + Orthophosphate (R00762, EC 3.1.3.11). Catalysed by fructose-1,6-bisphosphatase II: Dia5BBH33_10900.
  L-2-Aminoadipate <=> 2-Oxoadipate. L-2-Aminoadipate + 2-Oxoglutarate <=> 2-Oxoadipate + L-Glutamate (R01939, EC 2.6.1.39). Catalysed by 2-aminoadipate transaminase: Dia5BBH33_03010.
  Indole <=> L-Tryptophan. L-Serine + Indole <=> L-Tryptophan + H2O (R00674, EC 4.2.1.20). Catalysed by tryptophan synthase alpha chain: trpA; tryptophan synthase beta chain: trpB.
  S-Adenosyl-L-methionine <=> S-Adenosylmethioninamine. S-Adenosyl-L-methionine + H+ <=> S-Adenosylmethioninamine + CO2 (R00178, EC 4.1.1.50). Catalysed by S-adenosylmethionine decarboxylase: Dia5BBH33_07970, speD (Dia5BBH33_12500).
  2,3,4,5-Tetrahydrodipicolinate <=> N-Acetyl-L-2-amino-6-oxopimelate. 2,3,4,5-Tetrahydrodipicolinate + Acetyl-CoA + H2O <=> N-Acetyl-L-2-amino-6-oxopimelate + CoA (R04364, EC 2.3.1.89). Catalysed by tetrahydrodipicolinate N-acetyltransferase: dapH (Dia5BBH33_04750).
  L-Arginine <=> Urea + L-Ornithine. L-Arginine + H2O <=> L-Ornithine + Urea (R00551, EC 3.5.3.1). Catalysed by arginase: Dia5BBH33_18680.
  Prephenate <=> 3-(4-Hydroxyphenyl)pyruvate. Prephenate + NAD+ <=> 3-(4-Hydroxyphenyl)pyruvate + CO2 + NADH + H+ (R01728, EC 1.3.1.12). Catalysed by prephenate dehydrogenase: Dia5BBH33_18080.
  (S)-Malate <=> Fumarate. (S)-Malate <=> Fumarate + H2O (R01082, EC 4.2.1.2). Catalysed by fumarate hydratase, class II: fumC (Dia5BBH33_06430).
  alpha-D-Glucose 6-phosphate <=> beta-D-Glucose 6-phosphate (R02739, EC 5.3.1.9). Catalysed by glucose-6-phosphate isomerase: pgi (Dia5BBH33_06350).
  alpha-D-Glucose 6-phosphate <=> beta-D-Fructose 6-phosphate (R02740, EC 5.3.1.9). Catalysed by glucose-6-phosphate isomerase: pgi.
  alpha-D-Glucose 6-phosphate <=> D-Fructose 6-phosphate (R13199, EC 5.3.1.9). Catalysed by glucose-6-phosphate isomerase: pgi.
  D-Glucose 6-phosphate <=> D-Fructose 6-phosphate (R00771, EC 5.3.1.9). Catalysed by glucose-6-phosphate isomerase: pgi.
  O-Succinyl-L-homoserine <=> Succinate + L-Cystathionine. O-Succinyl-L-homoserine + L-Cysteine <=> L-Cystathionine + Succinate (R03260, EC 2.5.1.48). Catalysed by cystathionine gamma-synthase: Dia5BBH33_14500.
  Succinate <=> Succinyl-CoA. ATP + Succinate + CoA <=> ADP + Orthophosphate + Succinyl-CoA (R00405, EC 6.2.1.5). Catalysed by succinyl-CoA synthetase alpha subunit: sucD (Dia5BBH33_03380); succinyl-CoA synthetase beta subunit: sucC (Dia5BBH33_03370).
  Succinate <=> Succinyl-CoA. Succinyl-CoA + Acetate <=> Acetyl-CoA + Succinate (R10343, EC 2.8.3.18). Catalysed by succinyl-CoA:acetate CoA-transferase: Dia5BBH33_14390.
  Aminofructose 6-phosphate <=> Iminoerythrose 4-phosphate. Aminofructose 6-phosphate + D-Ribose 5-phosphate <=> Iminoerythrose 4-phosphate + Sedoheptulose 7-phosphate (R06590, EC 2.2.1.1). Catalysed by transketolase: tkt_1, Dia5BBH33_08360, tkt_2.
  AMP <=> ADP. ATP + AMP <=> 2 ADP (R00127, EC 2.7.4.3). Catalysed by adenylate kinase: adk (Dia5BBH33_14760).
  IMP <=> 1-(5'-Phosphoribosyl)-5-formamido-4-imidazolecarboxamide. IMP + H2O <=> 1-(5'-Phosphoribosyl)-5-formamido-4-imidazolecarboxamide (R01127, EC 3.5.4.10). Catalysed by phosphoribosylaminoimidazolecarboxamide formyltransferase / IMP cyclohydrolase: purH (Dia5BBH33_04790).
  IMP <=> Xanthosine 5'-phosphate. IMP + NAD+ + H2O <=> Xanthosine 5'-phosphate + NADH + H+ (R01130, EC 1.1.1.205). Catalysed by IMP dehydrogenase: guaB_1 (Dia5BBH33_03330), guaB_2 (Dia5BBH33_13800).
  Xanthosine 5'-phosphate <=> Xanthine. Xanthosine 5'-phosphate + Diphosphate <=> Xanthine + 5-Phospho-alpha-D-ribose 1-diphosphate (R02142, EC 2.4.2.8). Catalysed by hypoxanthine phosphoribosyltransferase: hpt (Dia5BBH33_13120).
  Xanthosine 5'-phosphate <=> Xanthosine. Xanthosine 5'-phosphate + H2O <=> Xanthosine + Orthophosphate (R02719, EC 3.1.3.5). Catalysed by 5'/3'-nucleotidase: Dia5BBH33_13750.
  L-Asparagine <=> L-Aspartate. L-Asparagine + H2O <=> L-Aspartate + Ammonia (R00485, EC 3.5.1.1). Catalysed by L-asparaginase: Dia5BBH33_13510.
  (S)-Lactate <=> Pyruvate. (S)-Lactate + NAD+ <=> Pyruvate + NADH + H+ (R00703, EC 1.1.1.27). Catalysed by L-lactate dehydrogenase: ldh (Dia5BBH33_12010).
  5-Phosphoribosylamine <=> 5-Phospho-alpha-D-ribose 1-diphosphate. 5-Phosphoribosylamine + Diphosphate + L-Glutamate <=> L-Glutamine + 5-Phospho-alpha-D-ribose 1-diphosphate + H2O (R01072, EC 2.4.2.14). Catalysed by amidophosphoribosyltransferase: Dia5BBH33_04730.
  Apo-[acyl-carrier protein] <=> Acyl-carrier protein. CoA + Apo-[acyl-carrier protein] <=> Adenosine 3',5'-bisphosphate + Acyl-carrier protein (R01625, EC 2.7.8.7). Catalysed by holo-[acyl-carrier protein] synthase: acpS (Dia5BBH33_13690).
  N-Acetylornithine <=> N-Acetyl-L-glutamate 5-semialdehyde. N-Acetylornithine + 2-Oxoglutarate <=> N-Acetyl-L-glutamate 5-semialdehyde + L-Glutamate (R02283, EC 2.6.1.11). Catalysed by acetylornithine/N-succinyldiaminopimelate aminotransferase: Dia5BBH33_02330.
  N6-Acetyl-LL-2,6-diaminoheptanedioate <=> LL-2,6-Diaminoheptanedioate. N6-Acetyl-LL-2,6-diaminoheptanedioate + H2O <=> Acetate + LL-2,6-Diaminoheptanedioate (R02733, EC 3.5.1.47). Catalysed by N-acetyldiaminopimelate deacetylase: Dia5BBH33_04760.
  5-Phosphoribosylamine <=> 5'-Phosphoribosylglycinamide. ATP + 5-Phosphoribosylamine + Glycine <=> ADP + Orthophosphate + 5'-Phosphoribosylglycinamide (R04144, EC 6.3.4.13). Catalysed by phosphoribosylamine---glycine ligase: purD (Dia5BBH33_04800).
  5'-Phosphoribosylglycinamide <=> 5'-Phosphoribosyl-N-formylglycinamide. 10-Formyltetrahydrofolate + 5'-Phosphoribosylglycinamide <=> Tetrahydrofolate + 5'-Phosphoribosyl-N-formylglycinamide (R04325, EC 2.1.2.2). Catalysed by phosphoribosylglycinamide formyltransferase 1: purN (Dia5BBH33_04780).
  5'-Phosphoribosyl-N-formylglycinamide <=> 2-(Formamido)-N1-(5'-phosphoribosyl)acetamidine. ATP + 5'-Phosphoribosyl-N-formylglycinamide + L-Glutamine + H2O <=> ADP + Orthophosphate + 2-(Formamido)-N1-(5'-phosphoribosyl)acetamidine + L-Glutamate (R04463, EC 6.3.5.3). Catalysed by phosphoribosylformylglycinamidine synthase: purQ_purL (Dia5BBH33_04310).
  2-(Formamido)-N1-(5'-phosphoribosyl)acetamidine <=> Aminoimidazole ribotide. ATP + 2-(Formamido)-N1-(5'-phosphoribosyl)acetamidine <=> ADP + Orthophosphate + Aminoimidazole ribotide (R04208, EC 6.3.3.1). Catalysed by phosphoribosylformylglycinamidine cyclo-ligase: purM (Dia5BBH33_04740).
  5-Carboxyamino-1-(5-phospho-D-ribosyl)imidazole <=> 1-(5-Phospho-D-ribosyl)-5-amino-4-imidazolecarboxylate (R07405, EC 5.4.99.18). Catalysed by 5-(carboxyamino)imidazole ribonucleotide mutase: Dia5BBH33_04710.
  1-(5-Phospho-D-ribosyl)-5-amino-4-imidazolecarboxylate <=> 1-(5'-Phosphoribosyl)-5-amino-4-(N-succinocarboxamide)-imidazole. ATP + 1-(5-Phospho-D-ribosyl)-5-amino-4-imidazolecarboxylate + L-Aspartate <=> ADP + Orthophosphate + 1-(5'-Phosphoribosyl)-5-amino-4-(N-succinocarboxamide)-imidazole (R04591, EC 6.3.2.6). Catalysed by phosphoribosylaminoimidazole-succinocarboxamide synthase: purC (Dia5BBH33_04720).
  1-(5'-Phosphoribosyl)-5-amino-4-(N-succinocarboxamide)-imidazole <=> 1-(5'-Phosphoribosyl)-5-amino-4-imidazolecarboxamide. 1-(5'-Phosphoribosyl)-5-amino-4-(N-succinocarboxamide)-imidazole <=> Fumarate + 1-(5'-Phosphoribosyl)-5-amino-4-imidazolecarboxamide (R04559, EC 4.3.2.2). Catalysed by adenylosuccinate lyase: purB (Dia5BBH33_16520).
  1-(5'-Phosphoribosyl)-5-amino-4-imidazolecarboxamide <=> 1-(5'-Phosphoribosyl)-5-formamido-4-imidazolecarboxamide. 10-Formyltetrahydrofolate + 1-(5'-Phosphoribosyl)-5-amino-4-imidazolecarboxamide <=> Tetrahydrofolate + 1-(5'-Phosphoribosyl)-5-formamido-4-imidazolecarboxamide (R04560, EC 2.1.2.3). Catalysed by phosphoribosylaminoimidazolecarboxamide formyltransferase / IMP cyclohydrolase: purH.
  N6-Acetyl-LL-2,6-diaminoheptanedioate <=> N-Acetyl-L-2-amino-6-oxopimelate. N6-Acetyl-LL-2,6-diaminoheptanedioate + 2-Oxoglutarate <=> N-Acetyl-L-2-amino-6-oxopimelate + L-Glutamate (R04467, EC 2.6.1.-). Catalysed by aminotransferase: Dia5BBH33_04770.
  UDP-glucose <=> D-Glucose 1-phosphate. UTP + D-Glucose 1-phosphate <=> Diphosphate + UDP-glucose (R00289, EC 2.7.7.9). Catalysed by UTP--glucose-1-phosphate uridylyltransferase: gtaB_1 (Dia5BBH33_01610), gtaB_2 (Dia5BBH33_07470), gtaB1 (Dia5BBH33_15490), gtaB_3 (Dia5BBH33_15570), gtaB_4 (Dia5BBH33_15670).
  D-Fructose <=> D-Fructose 6-phosphate. ATP + D-Fructose <=> ADP + D-Fructose 6-phosphate (R00760, EC 2.7.1.4). Catalysed by fructokinase: Dia5BBH33_17040, Dia5BBH33_17050.

## Other genes on the map
  Dia5BBH33_06960: phosphate acyltransferase [K03621; EC 2.3.1.274]

## Modules complete in this genome
  Lysine biosynthesis, DAP aminotransferase pathway, aspartate => lysine (M00527)
  Tryptophan biosynthesis, chorismate => tryptophan (M00023)
  Riboflavin biosynthesis, plants and bacteria, GTP => riboflavin/FMN/FAD (M00125)
  Threonine biosynthesis, aspartate => homoserine => threonine (M00018)
